# Cholesterol metabolism - Pteropus vampyrus (Indian flying fox)
KEGG pathway pgig04979
Organism: Pteropus vampyrus (Indian flying fox) (Eukaryotes > Animals > Mammals > Chiroptera)
Derived from the reference map by orthology, which does not show that the pathway is active here.
Class: Organismal Systems > Digestive system

[Interactions and regulation (reference wiring, genes placed by orthology)]
* APOC2 activates LPL.
* ABCA1 binds APOA1.
* APOA1 activates LCAT.
* APOC1 activates LCAT.
* APOH activates LPL.
* ANGPTL8 activates ANGPTL3/ANGPTL4.
* ANGPTL3/ANGPTL4 inhibits LPL.
* APOA1 binds ABCA1.
* APOB binds SORT1 and LDLR.
* LDLRAP1 binds LDLR.
* APOE binds LRP1/LRP2.
* LRPAP1 inhibits LRP1/LRP2.
* 120605592 [MYLIP] ubiquitinates LDLR.
* NPC1 binds OSBPL5.
* VDAC1/VDAC2/VDAC3 binds TSPO2/TSPO.
* TSPO2/TSPO binds VDAC1/VDAC2/VDAC3.
* VDAC1/VDAC2/VDAC3 binds STAR.
* SORT1 binds APOB.

[Genes]
* 120587665: cholestanetriol 26-monooxygenase [K00488; EC 1.14.15.15]
* 120607418: cholesterol 7alpha-monooxygenase [K00489; EC 1.14.14.23]
* SOAT2 (120602128): sterol O-acyltransferase [K00637; EC 2.3.1.26]
* SOAT1 (120617615): sterol O-acyltransferase [K00637; EC 2.3.1.26]
* LCAT (120593891): lecithin-cholesterol acyltransferase [K00650; EC 2.3.1.43]
* LIPA (120609343): lysosomal acid lipase/cholesteryl ester hydrolase [K01052; EC 3.1.1.13]
* LPL (120606606): lipoprotein lipase [K01059; EC 3.1.1.34]
* APOE (120605275): apolipoprotein E [K04524]
* LRP1 (120604943): prolow-density lipoprotein receptor-related protein 1 isoform X1 [K04550]
* ABCA1 (120608703): ATP-binding cassette, subfamily A (ABC1), member 1 [K05641]
* ABCB11 (120596868): bile salt export pump [K05664]
* ABCG5 (120621708): ATP-binding cassette, subfamily G (WHITE), member 5 (sterolin 1) [K05683]
* ABCG8 (120621707): ATP-binding cassette, subfamily G (WHITE), member 8 (sterolin 2) [K05684]
* TSPO2 (120596175): translocator protein 2 isoform X1 [K05770]
* TSPO (120602910): translocator protein [K05770]
* VDAC1 (120581285): voltage-dependent anion-selective channel protein 1 [K05862]
* VAPA (120588742): vesicle-associated membrane protein-associated protein A [K06096]
* LRP2 (120597126): low-density lipoprotein receptor-related protein 2 [K06233]
* CD36 (120591746): platelet glycoprotein 4 [K06259]
* APOA1 (120622022): apolipoprotein A-I [K08757]
* APOA2 (120584206): apolipoprotein A-II [K08758]
* APOC3 (120622021): apolipoprotein C-III [K08759]
* APOA4 (120622020): apolipoprotein A-IV [K08760]
* 120603736: phospholipid transfer protein [K08761]
* ANGPTL4 (120598700): angiopoietin-related protein 4 [K08767]
* 120605592: E3 ubiquitin-protein ligase MYLIP [K10637; EC 2.3.2.27]
* VAPB (120603876): vesicle-associated membrane protein-associated protein B [K10707]
* NPC1 (120587554): Niemann-Pick C1 protein [K12385]
* SORT1 (120584983): sortilin [K12388]
* LDLR (120610833): low-density lipoprotein receptor [K12473]
* LDLRAP1 (120596331): low density lipoprotein receptor adapter protein 1 [K12474]
* NPC2 (120619498): Niemann-Pick C2 protein [K13443]
* SCARB1 (120615997): scavenger receptor class B member 1 isoform X1 [K13885]
* NCEH1 (120604393): neutral cholesterol ester hydrolase 1 [K14349; EC 3.1.1.-]
* APOB (120621906): apolipoprotein B-100 isoform X1 [K14462]
* VDAC2 (120609565): voltage-dependent anion-selective channel protein 2 [K15040]
* VDAC3 (120595502): voltage-dependent anion-selective channel protein 3 isoform X1 [K15041]
* STAR (120595614): steroidogenic acute regulatory protein, mitochondrial [K16931]
* APOH (120600093): beta-2-glycoprotein 1 [K17305]
* OSBPL5 (120584631): oxysterol-binding protein-related protein 5 [K20464]
* LIPC (120604588): hepatic triacylglycerol lipase [K22283; EC 3.1.1.3]
* LIPG (120585544): endothelial lipase [K22284; EC 3.1.1.3]
* APOC1 (120605276): apolipoprotein C-I [K22286]
* APOC2 (120605277): apolipoprotein C-II [K22287]
* ANGPTL3 (120622100): angiopoietin-like 3 [K22288]
* ANGPTL8 (120610836): angiopoietin-like 8 [K22289]
* LRPAP1 (120582739): alpha-2-macroglobulin receptor-associated protein [K22290]
